Pathway: Chloroalkane and chloroalkene degradation - Francisella sp. LA112445
KEGG pathway frl00625
Organism: Francisella sp. LA112445 (Prokaryotes > Bacteria > other Gammaproteobacteria > Francisella)
Derived from the reference map by orthology, which does not show that the pathway is active here.
Class: Metabolism > Xenobiotics biodegradation and metabolism

Reactions:
* trans-3-Chloro-2-propene-1-ol => trans-3-Chloroallyl aldehyde. trans-3-Chloro-2-propene-1-ol + NAD+ <=> trans-3-Chloroallyl aldehyde + NADH + H+ (R05233, EC 1.1.1.1). Catalysed by S-(hydroxymethyl)glutathione dehydrogenase / alcohol dehydrogenase: FIP56_02070.
* cis-3-Chloro-2-propene-1-ol => cis-3-Chloroallyl aldehyde. cis-3-Chloro-2-propene-1-ol + NAD+ <=> cis-3-Chloroallyl aldehyde + NADH + H+ (R05234, EC 1.1.1.1). Catalysed by S-(hydroxymethyl)glutathione dehydrogenase / alcohol dehydrogenase: FIP56_02070.
